pairedModel_AS40_Kbase.sbml_6B07_Kbase (ashi198/FBA_analysis): Exchange
Organism: an organism or community that the file does not name
89 reactions.
The model file names no subsystems; reactions are grouped by the subsystem or pathway that their identifiers have in BiGG, VMH, KEGG or MetaCyc, so a group may be only a fragment of its pathway.

Boundary reactions, compartment u, both ways: H2O; O2; Phosphate; CO2; PPi; NH3; S-Adenosyl-L-methionine; L-Glutamate; D-Glucose; Heme; Acetate; Mn2+; Glycine; Zn2+; L-Alanine; Succinate; L-Lysine; L-Aspartate; Sulfate; L-Arginine; L-Glutamine; L-Serine; Cu2+; L-Methionine; Ca2+; L-Tryptophan; L-Phenylalanine; H+; L-Tyrosine; Nitrite; L-Cysteine; Cl-; Glycerol; BIOT; Fumarate; L-Leucine; Methanol; D-Alanine; Putrescine; L-Histidine; L-Proline; L-Asparagine; Co2+; Xylose; L-Valine; L-Lactate; L-Threonine; Calomide; Adenosine; Thymidine; K+; Nitrate; Pyridoxal; Niacin; Riboflavin; GLCN; Ni2+; Inosine; Uridine; Mg; Spermidine; Deoxyguanosine; Thiamin; L-Isoleucine; Nicotinamide ribonucleotide; Cytidine; Folate; Deoxyuridine; Deoxyadenosine; Hg2+; BET; Cbl; PAN; D-Galactonate; Deoxycytidine; Ala-Ala; L-Fucose; Na+; Cd2+; Cys-Gly; Deoxyinosine; Vitamin B12; Enterobactin; Fe-enterochlin; Pb; Fe2+; fe3; ARSENOBETAINE; 1,2-Diacyl-sn-glycerol dioctadecanoyl.